Transport, Endoplasmic Reticular in Rhodotorula toruloides NP11
Subsystem of Rhodosporidium toruloides-GEM_v1.3.0 (SysBioChalmers/MESBcourse), a genome-scale metabolic model of Rhodotorula toruloides NP11. It holds 1 reaction.
The model file names no subsystems; reactions are grouped by the subsystem or pathway that their identifiers have in BiGG, VMH, KEGG or MetaCyc, so a group may be only a fragment of its pathway.

Boundary reactions, extracellular, leaves the system: ergosta-5,7,22,24(28)-tetraen-3beta-ol.